Alanine and aspartate metabolism in Streptococcus salivarius M18
Subsystem of AGORA2 Streptococcus salivarius M18, a genome-scale metabolic model of Streptococcus salivarius M18, version 2.01. It holds 9 reactions and 10 genes.

1. L-alanine dehydrogenase, EC 1.4.1.1
   L-alanine + H2O + NAD+ -> H+ + NADH + Ammonium + Pyruvate  (cytosol)
   Genes: 1074494.5.1364.peg

2. Alanine Racemase, EC 5.1.1.1
   L-alanine <-> D-alanine  (cytosol)
   Genes: 1074494.5.1671.peg

3. D-alanine--D-alanine ligase (EC 6.3.2.4)
   2 D-alanine + ATP -> ADP + D-Alanyl-D-alanine + H+ + phosphate  (cytosol)

4. N-Acetyl-L-Aspartate Amidohydrolase, EC 3.5.1.15
   N-acetyl-L-aspartate(2-) + H2O -> Acetate + L-aspartate  (cytosol)
   Genes: SSALIVM18_RS08245

5. Argininosuccinate Synthase, EC 6.3.4.5
   L-aspartate + ATP + L-citrulline -> AMP + N(omega)-(L-Arginino)succinate + H+ + Diphosphate  (cytosol)
   Genes: 1074494.5.1760_23.peg

6. Argininosuccinate Lyase, EC 4.3.2.1
   N(omega)-(L-Arginino)succinate <-> L-arginine + Fumarate  (cytosol)
   Genes: 1074494.5.1759_26.peg or 1074494.5.35_25.peg

7. asparagine synthetase, EC 6.3.1.1
   L-aspartate + ATP + Ammonium -> AMP + L-asparagine + H+ + Diphosphate  (cytosol)
   Genes: 1074494.5.304.peg

8. L-Asparagine Amidohydrolase / Cyanoamino Acid Metabolism / Nitrogen Metabolism Ec:3.5.1.1 Ec:3.5.1.38
   L-asparagine + H2O -> L-aspartate + Ammonium  (cytosol)
   Genes: 1074494.5.1665_15.peg

9. Aspartate Transaminase, EC 2.6.1.1
   2-Oxoglutarate + L-aspartate <-> L-glutamate + Oxaloacetate  (cytosol)
   Genes: 1074494.5.443.peg or 1074494.5.762.peg